Pathway: Ubiquinone and other terpenoid-quinone biosynthesis - Actinoalloteichus sp. AHMU CJ021
KEGG pathway acta00130
Organism: Actinoalloteichus sp. AHMU CJ021 (Prokaryotes > Bacteria > Actinomycetota > Actinoalloteichus)
Derived from the reference map by orthology, which does not show that the pathway is active here.
Only part of this genome's gene assignments is listed here.
Class: Metabolism > Metabolism of cofactors and vitamins

Reactions
Chorismate <=> Isochorismate (R01717, EC 5.4.4.2). Catalysed by isochorismate synthase: C1701_20640.
Isochorismate => 2-Succinyl-5-enolpyruvyl-6-hydroxy-3-cyclohexene-1-carboxylate. Isochorismate + 2-Oxoglutarate <=> 2-Succinyl-5-enolpyruvyl-6-hydroxy-3-cyclohexene-1-carboxylate + CO2 (R08165, EC 2.2.1.9). Catalysed by 2-succinyl-5-enolpyruvyl-6-hydroxy-3-cyclohexene-1-carboxylate synthase: menD (C1701_12935).
2-Succinylbenzoate => 2-Succinylbenzoyl-CoA. ATP + 2-Succinylbenzoate + CoA <=> AMP + Diphosphate + 2-Succinylbenzoyl-CoA (R04030, EC 6.2.1.26). Catalysed by o-succinylbenzoate---CoA ligase: C1701_12925.
2-Succinylbenzoyl-CoA <=> 1,4-Dihydroxy-2-naphthoyl-CoA. 2-Succinylbenzoyl-CoA <=> 1,4-Dihydroxy-2-naphthoyl-CoA + H2O (R07263, EC 4.1.3.36). Catalysed by naphthoate synthase: C1701_12930.
3-(4-Hydroxyphenyl)pyruvate => Homogentisate. 3-(4-Hydroxyphenyl)pyruvate + Oxygen <=> Homogentisate + CO2 (R02521, EC 1.13.11.27). Catalysed by 4-hydroxyphenylpyruvate dioxygenase: hppD (C1701_07865).
